Reactions with no subsystem in Mycoplasma genitalium M6320
Subsystem of Path2Models BMID000000142457, a genome-scale metabolic model of Mycoplasma genitalium M6320. It holds 2 reactions and 3 genes.

1. pyruvate:NAD+ 2-oxidoreductase (CoA-acetylating), EC 1.2.1.-, 1.2.1.51, 1.2.4.1, 1.8.1.4, 2.3.1.12
   CoA + pyruvate + NAD(+) ⇌ NADH(2-) + CO(2) + acetyl-CoA(4-)  (intracellular)
   Genes: CM1_01645 or CM1_01650 or CM1_01655
   KEGG R00209

2. BIOMASS_REACTION
   glycine + L-tyrosine zwitterion + L-aspartate(1-) + L-lysinium(1+) + L-threonine zwitterion + L-isoleucine zwitterion + L-leucine zwitterion + L-valine zwitterion + L-argininium(1+) + L-asparagine zwitterion + glutamate(1-) + L-glutamine zwitterion + L-proline + L-histidine zwitterion + L-alanine zwitterion + L-serine + L-cysteine zwitterion + L-methionine zwitterion + L-phenylalanine + L-tryptophan zwitterion + AMP + GMP(3-) + CMP + UMP(2-) + dAMP + dGMP(2-) + dCMP(2-) + dTMP + glycogen + ATP → ADP + phosphate + biomass  (biomass)